One subsystem of iJN678_acetate (SBGlab/PROMICON), a genome-scale metabolic model of an organism or community that the file does not name: 6 reactions and 10 genes.
The model file names no subsystems; reactions are grouped by the subsystem or pathway that their identifiers have in BiGG, VMH, KEGG or MetaCyc, so a group may be only a fragment of its pathway.

- H2O + L-Glutamine -> L-Glutamate + Ammonium in the cytosol. Glutaminase (EC 1.4.1.13, 1.4.7.1, 3.5.1.2), encoded by SGL_RS09060.
- H+ + L-Glutamate -> CO2 + 4-Aminobutanoate in the cytosol. Glutamate Decarboxylase (EC 4.1.1.15), encoded by SGL_RS04385.
- H2O + NADP+ + L-Glutamate <-> H+ + NADPH + 2-Oxoglutarate + Ammonium in the cytosol. Glutamate dehydrogenase (NADP) (EC 1.4.1.13, 1.4.1.3, 1.4.1.4), encoded by SGL_RS16330.
- H+ + NADH + 2-Oxoglutarate + L-Glutamine -> NAD+ + 2 L-Glutamate in the cytosol. Glutamate synthase  NADH2 (EC 1.4.1.14), encoded by SGL_RS02895 and SGL_RS04160.
- ATP + L-Glutamate + Ammonium -> ADP + H+ + Phosphate + L-Glutamine in the cytosol. Glutamine synthetase (EC 6.3.1.2), encoded by SGL_RS11925 or SGL_RS04340.
- H2O + ATP + L-Glutamine + L-Glutamyl-tRNA(Gln) -> ADP + H+ + Phosphate + L-Glutamate + L-Glutaminyl-tRNA(Gln) in the cytosol. Glutamyl-tRNA(Gln) amidotransferase (EC 6.3.5.7), encoded by SGL_RS10865 and SGL_RS16515 and SGL_RS07160.

Subsystem: Glutamate metabolism